One subsystem of 39778.224 (emmamglass/PATHGENN), a genome-scale metabolic model of Veillonella dispar: 18 reactions and 21 genes.
The model file names no subsystems; reactions are grouped by the subsystem or pathway that their identifiers have in BiGG, VMH, KEGG or MetaCyc, so a group may be only a fragment of its pathway.
The model names genes by KEGG entries, such as vdn:NCTC11831_01035. These are probably homologs, not this organism's own genes.

1. L-O-Phosphoserine phosphohydrolase, EC 3.1.3.3
   phosphoserine + H2O -> Phosphate + L-Serine  (cytosol)
   Genes: vdn:NCTC11831_01035 or tlt:OCC_07581

2. Cdp-Diacylglycerol:L-Serine 3-Phosphatidyltransferase, EC 2.7.8.8
   L-Serine + CDP-diacylglycerol <-> CMP + ps_BS + H+  (cytosol)
   Genes: vdn:NCTC11831_00844

3. L-Serine Ammonia-Lyase, EC 4.2.1.13, 4.3.1.17, 4.3.1.19
   L-Serine -> NH3 + Pyruvate  (cytosol)
   Genes: vdn:NCTC11831_01647 or vdn:NCTC11831_01547 or vdn:NCTC11831_01646

4. Serine--Pyruvate Aminotransferase, EC 2.6.1.51
   Pyruvate + L-Serine <-> L-Alanine + Hydroxypyruvate  (cytosol)
   Genes: oar:OA238_c05570

5. D-Glycerate Dehydrogenase, EC 1.1.1.26, 1.1.1.29, 1.1.1.81
   NAD + Glycerate <-> Hydroxypyruvate + NADH + H+  (cytosol)
   Genes: vdn:NCTC11831_00239 or vdn:NCTC11831_00597

6. Serine--Glyoxylate Aminotransferase, EC 2.6.1.45
   Glyoxalate + L-Serine <-> Glycine + Hydroxypyruvate  (cytosol)
   Genes: oar:OA238_c05570

7. 5,10-Methylenetetrahydrofolate:glycine hydroxymethyltransferase, EC 2.1.2.1
   L-Serine + Tetrahydrofolate <-> H2O + Glycine + 5-10-Methylenetetrahydrofolate  (cytosol)
   Genes: vdn:NCTC11831_00800

8. Glycine Transaminase, EC 2.6.1.4, 2.6.1.44
   L-Glutamate + Glyoxalate <-> 2-Oxoglutarate + Glycine  (cytosol)
   Genes: oar:OA238_c05570

9. Tryptophan Synthase, EC 4.2.1.20
   L-Serine + Indoleglycerol phosphate <-> H2O + L-Tryptophan + Glyceraldehyde3-phosphate  (cytosol)
   Genes: vdn:NCTC11831_00163 or vdn:NCTC11831_00164

10. ATP:L-homoserine O-phosphotransferase, EC 2.7.1.39
   ATP + L-Homoserine -> O-Phospho-L-homoserine + ADP + H+  (cytosol)
   Genes: vdn:NCTC11831_01046

11. O-Phospho-L-homoserine phospho-lyase (adding water), EC 4.2.3.1, 4.2.99.2
   H2O + O-Phospho-L-homoserine -> Phosphate + L-Threonine  (cytosol)
   Genes: vdn:NCTC11831_00594

12. L-serine dehydratase, EC 4.3.1.19
   L-Threonine -> NH3 + 2-Oxobutyrate  (cytosol)
   Genes: vdn:NCTC11831_01547

13. dihydrolipoylprotein:NAD+ oxidoreductase, EC 1.8.1.4
   Dihydrolipolprotein + NAD <-> Lipoylprotein + NADH + H+  (cytosol)
   Genes: tpe:Tpen_1824

14. R09800, EC 3.5.4.44
   Ectoine + H2O <-> (2S)-2-acetamido-4-aminobutanoate  (cytosol)
   Genes: htq:FRZ44_08400 or nbg:DV706_10725

15. Aspartate Kinase, EC 2.7.2.4
   ATP + L-Aspartate <-> ADP + 4-Phospho-L-aspartate  (cytosol)
   Genes: vdn:NCTC11831_00765

16. Aspartate-Semialdehyde Dehydrogenase, EC 1.2.1.11
   NADPH + 4-Phospho-L-aspartate + H+ <-> NADP + L-Aspartate4-semialdehyde + Phosphate  (cytosol)
   Genes: vdn:NCTC11831_01016 or kci:CKCE_0405

17. Homoserine Dehydrogenase, EC 1.1.1.3
   NAD + L-Homoserine <-> NADH + H+ + L-Aspartate4-semialdehyde  (cytosol)
   Genes: vdn:NCTC11831_01047

18. Homoserine Dehydrogenase, EC 1.1.1.3
   NADP + L-Homoserine <-> NADPH + H+ + L-Aspartate4-semialdehyde  (cytosol)
   Genes: vdn:NCTC11831_01047

Genes: vdn:NCTC11831_00844, vdn:NCTC11831_01035, tlt:OCC_07581, vdn:NCTC11831_01647, vdn:NCTC11831_01547, vdn:NCTC11831_01646, vdn:NCTC11831_01016, kci:CKCE_0405, vdn:NCTC11831_00239, vdn:NCTC11831_00597, vdn:NCTC11831_00163, vdn:NCTC11831_00164, vdn:NCTC11831_01046, vdn:NCTC11831_00800, vdn:NCTC11831_00594, oar:OA238_c05570, tpe:Tpen_1824, htq:FRZ44_08400, nbg:DV706_10725, vdn:NCTC11831_00765, vdn:NCTC11831_01047

Subsystem: Glycine, serine and threonine metabolism